One subsystem of MAG4 (Sahak212/metabolic_models), a genome-scale metabolic model of an organism or community that the file does not name: 7 reactions and 5 genes.

- ATP + Nicotinamide ribonucleotide <-> PPi + NAD in the cytosol. ATP:nicotinamide-nucleotide adenylyltransferase (EC 2.7.7.18), encoded by contig_4_458610_458008.
- H2O + Nicotinamide -> NH3 + Niacin in the cytosol. Nicotinamide amidohydrolase (EC 3.5.1.19), encoded by contig_4_1061599_1060193 or contig_4_1240951_1239566.
- PRPP + Niacin -> PPi + Nicotinate ribonucleotide in the cytosol. Nicotinate D-ribonucleotide:diphosphate phosphoribosyltransferase (EC 6.3.4.21, 2.4.2.11), encoded by contig_4_547888_549282.
- ATP + Nicotinate ribonucleotide <-> PPi + Deamido-NAD in the cytosol. ATP:nicotinamide-nucleotide adenylyltransferase (EC 2.7.7.18), encoded by contig_4_458610_458008.
- NH3 + ATP + Deamido-NAD -> PPi + 2 H+ + NAD + AMP in the cytosol. deamido-NAD+:ammonia ligase (AMP-forming) (EC 6.3.5.1), encoded by contig_2_286737_288572.
- H2O + ATP + L-Glutamine + Deamido-NAD -> PPi + 2 H+ + NAD + L-Glutamate + AMP in the cytosol. Deamido-NAD+:L-glutamine amido-ligase (AMP-forming) (EC 6.3.5.1), encoded by contig_2_286737_288572.
- H2O + ATP + PRPP + Niacin -> PPi + Phosphate + H+ + ADP + Nicotinate ribonucleotide in the cytosol. nicotinic acid mononucleotide pyrophosphorylase (EC 6.3.4.21, 2.4.2.11), encoded by contig_4_547888_549282.

Genes: contig_4_458610_458008, contig_2_286737_288572, contig_4_1061599_1060193, contig_4_1240951_1239566, contig_4_547888_549282

Subsystem: NAD salvage pathway V (PNC V cycle)